Pseudomonas_aeruginosa_F63912_SEED_model (liaochen1988/Source_code_for_Pseudomonas_Metabolomics_Paper): Glyoxylate and dicarboxylate metabolism
Organism: Pseudomonas aeruginosa
19 reactions and 35 genes.
The model file names no subsystems; reactions are grouped by the subsystem or pathway that their identifiers have in BiGG, VMH, KEGG or MetaCyc, so a group may be only a fragment of its pathway.

- H2O + DMF <-> Formate + (CH3)2NH in the cytosol_0. N,N-Dimethylformamide amidohydrolase (EC 3.5.1.56), encoded by fig|287.6618.peg.463.
- NAD + Formate -> NADH + CO2 in the cytosol_0. Formate:NAD+ oxidoreductase (EC 1.17.1.9, 1.2.1.2), encoded by fig|287.6618.peg.5924 or fig|287.6618.peg.5520 or fig|287.6618.peg.5518 or fig|287.6618.peg.5519.
- H2O + N-Formyl-L-methionylaminoacyl-tRNA <-> Formate + H+ + L-Methionylaminoacyl-tRNA in the cytosol_0. N-Formyl-L-methionylaminoacyl-tRNA amidohydrolase (EC 3.5.1.27), encoded by fig|287.6618.peg.1459.
- NAD + Glycerate <-> NADH + H+ + Tartronate semialdehyde in the cytosol_0. Glycerate NAD oxidoreductase (EC 1.1.1.60), encoded by (fig|287.6618.peg.3818 or fig|287.6618.peg.3904) or (fig|287.6618.peg.3904 or fig|287.6618.peg.3818).
- Hydroxypyruvate <-> Tartronate semialdehyde in the cytosol_0. hydroxypyruvate aldose ketose isomerase (EC 5.3.1.22), encoded by fig|287.6618.peg.615 or fig|287.6618.peg.3903.
- NADP + Glycerate <-> NADPH + H+ + Tartronate semialdehyde in the cytosol_0. Glycerate NADP oxidoreductase (EC 1.1.1.60), encoded by (fig|287.6618.peg.3818 or fig|287.6618.peg.3904) or (fig|287.6618.peg.3904 or fig|287.6618.peg.3818).
- Isocitrate <-> Succinate + Glyoxalate in the cytosol_0. isocitrate glyoxylate lyase succinate forming (EC 4.1.3.1), encoded by fig|287.6618.peg.2533.
- NADP + Glycolate <-> NADPH + Glyoxalate + H+ in the cytosol_0. Glycolate:NADP+ oxidoreductase (EC 1.1.1.26, 1.1.1.79), encoded by fig|287.6618.peg.1139 and fig|287.6618.peg.1139.
- NAD + Glycolate <-> NADH + Glyoxalate + H+ in the cytosol_0. Glycolate:NAD+ oxidoreductase (EC 1.1.1.26, 1.1.1.29, 1.1.99.14), encoded by (fig|287.6618.peg.1139 and fig|287.6618.peg.1139) or fig|287.6618.peg.1139 or fig|287.6618.peg.5318.
- 2 Glyoxalate + H+ -> CO2 + Tartronate semialdehyde in the cytosol_0. glyoxylate carboxy lyase dimerizing tartronate semialdehyde forming (EC 4.1.1.47), encoded by fig|287.6618.peg.3902.
- 4-Hydroxy-2-oxoglutarate <-> Pyruvate + Glyoxalate in the cytosol_0. 4 hydroxy 2 oxoglutarate glyoxylate lyase pyruvate forming (EC 4.1.3.16, 4.1.3.42), encoded by ((fig|287.6618.peg.1926 or fig|287.6618.peg.1878) and (fig|287.6618.peg.1878 or fig|287.6618.peg.1926)) or (fig|287.6618.peg.1926 or fig|287.6618.peg.1878).
- L-erythro-3-Methylmalyl-CoA <-> H2O + Mesaconyl-CoA in the cytosol_0. rxn03440 (EC 4.2.1.148), encoded by fig|287.6618.peg.2229 or fig|287.6618.peg.2047 or fig|287.6618.peg.2382 or fig|287.6618.peg.1618 or fig|287.6618.peg.3651 or fig|287.6618.peg.5932 or fig|287.6618.peg.4177 or fig|287.6618.peg.4418 or fig|287.6618.peg.4895.
- ATP + CoA + Oxalate <-> PPi + AMP + Oxalyl-CoA in the cytosol_0. Oxalate:CoA ligase (AMP-forming) (EC 6.2.1.8), encoded by fig|287.6618.peg.4129.
- H2O + 10-Formyltetrahydrofolate -> Formate + H+ + Tetrahydrofolate in the cytosol_0. 10-Formyltetrahydrofolate amidohydrolase (EC 3.5.1.10), encoded by fig|287.6618.peg.4879 or fig|287.6618.peg.6173.
- NAD + Glycine + Tetrahydrofolate <-> NADH + CO2 + NH3 + 5-10-Methylenetetrahydrofolate in the cytosol_0. glycine synthase (EC 1.4.4.2, 1.8.1.4, 2.1.2.10), encoded by fig|287.6618.peg.4567.
- 2 L-Glutamate + 2 Oxidizedferredoxin <-> 2-Oxoglutarate + L-Glutamine + 2 H+ + 2 Reducedferredoxin in the cytosol_0. L-Glutamate:ferredoxin oxidoreductase (transaminating) (EC 1.4.7.1), encoded by fig|287.6618.peg.1455.
- H2O + 2-Phosphoglycolate -> Phosphate + Glycolate in the cytosol_0. 2-Phosphoglycolate phosphohydrolase (EC 3.1.3.18), encoded by fig|287.6618.peg.674 or fig|287.6618.peg.70.
- O2 + Glycolate -> H2O2 + Glyoxalate in the cytosol_0. Glycolate oxygen 2 oxidoreductase (EC 1.1.3.15), encoded by unknown gene and fig|287.6618.peg.6107.
- H+ + Hydroxypyruvate <-> CO2 + Glycolaldehyde in the cytosol_0. hydroxypyruvate carboxy lyase glycolaldehyde forming (EC 4.1.1.40), encoded by fig|287.6618.peg.238 or fig|287.6618.peg.5054.

Genes: fig|287.6618.peg.463, fig|287.6618.peg.3818, fig|287.6618.peg.3904, fig|287.6618.peg.2533, fig|287.6618.peg.2229, fig|287.6618.peg.2047, fig|287.6618.peg.2382, fig|287.6618.peg.1618, fig|287.6618.peg.3651, fig|287.6618.peg.5932, fig|287.6618.peg.4177, fig|287.6618.peg.4418, fig|287.6618.peg.4895, fig|287.6618.peg.1139, fig|287.6618.peg.615, fig|287.6618.peg.3903, fig|287.6618.peg.5318, fig|287.6618.peg.4129, fig|287.6618.peg.4567, fig|287.6618.peg.3902, fig|287.6618.peg.6107, fig|287.6618.peg.1926, fig|287.6618.peg.1878, fig|287.6618.peg.4879, fig|287.6618.peg.6173, fig|287.6618.peg.1455, fig|287.6618.peg.5924, fig|287.6618.peg.5520, fig|287.6618.peg.5518, fig|287.6618.peg.5519, fig|287.6618.peg.674, fig|287.6618.peg.70, fig|287.6618.peg.1459, fig|287.6618.peg.238, fig|287.6618.peg.5054